# Cardiolipin Biosynthesis CL(18:1(9Z)/14:0/18:2(9Z,12Z)/20:5(5Z,8Z,11Z,14Z,17Z)) (SMP0651804)

Organism: Rattus norvegicus
Category: Metabolite Pathway / Metabolic
Propagated by homology from SMP0213923

## Summary
Cardiolipin (CL) is an important component of the inner mitochondrial membrane where it constitutes about 20% of the total lipid composition. It is essential for the optimal function of numerous enzymes that are involved in mitochondrial energy metabolism (Wikipedia). Cardiolipin biosynthesis occurs mainly in the mitochondria, but there also exists an alternative synthesis route for CDP-diacylglycerol that takes place in the endoplasmic reticulum. This second route may supplement this pathway. All membrane-localized enzymes are coloured dark green in the image. First, dihydroxyacetone phosphate (or glycerone phosphate) from glycolysis is used by the cytosolic enzyme glycerol-3-phosphate dehydrogenase [NAD(+)] to synthesize sn-glycerol 3-phosphate. Second, the mitochondrial outer membrane enzyme glycerol-3-phosphate acyltransferase esterifies an acyl-group to the sn-1 position of sn-glycerol 3-phosphate to form 1-acyl-sn-glycerol 3-phosphate (lysophosphatidic acid or LPA). Third, the enzyme 1-acyl-sn-glycerol-3-phosphate acyltransferase converts LPA into phosphatidic acid (PA or 1,2-diacyl-sn-glycerol 3-phosphate) by esterifying an acyl-group to the sn-2 position of the glycerol backbone. PA is then transferred to the inner mitochondrial membrane to continue cardiolipin synthesis. Fourth, magnesium-dependent phosphatidate cytidylyltransferase catalyzes the conversion of PA into CDP-diacylglycerol. Fifth, CDP-diacylglycerol--glycerol-3-phosphate 3-phosphatidyltransferase synthesizes phosphatidylglycerophosphate (PGP). Sixth, phosphatidylglycerophosphatase and protein-tyrosine phosphatase dephosphorylates PGP to form phosphatidylglycerol (PG). Last, cardiolipin synthase catalyzes the synthesis of cardiolipin by transferring a phosphatidyl group from a second CDP-diacylglycerol to PG. It requires a divalent metal cation cofactor.

## References
PMID 15057822, PMID 22673903, PMID 15489334, PMID 15632090